Path2Models BMID000000142118: Glycosphingolipid biosynthesis - ganglio series
Organism: Sinorhizobium meliloti GR4
2 reactions and 1 gene.
The model assigns no subsystems; reactions are grouped by the KEGG pathway of their KEGG reaction, so a group may be only a fragment of its pathway. Arrows are two-way because the pipeline did not curate directions.

- H(+) + UDP + beta-D-GalNAc-(1->4)-[alpha-Neu5Ac-(2->3)]-beta-D-Gal-(1->4)-beta-D-Glc-(1<->1')-Cer <=> UDP-N-acetyl-alpha-D-galactosamine + alpha-N-acetylneuraminyl-(2->3)-alpha-D-galactosyl-(1->4)-beta-D-glucosyl-(1<->1)-ceramide in the intracellular. (N-Acetylneuraminyl)-galactosylglucosylceramide N-acetylgalactosaminyltransferase (EC 2.4.1.165, 2.4.1.92), encoded by C770_RS29470 [C770_GR4pD0752]. KEGG R04584, R04615.
- H2O + beta-D-GalNAc-(1->4)-[alpha-Neu5Ac-(2->3)]-beta-D-Gal-(1->4)-beta-D-Glc-(1<->1')-Cer <=> N-acetyl-D-galactosamine + alpha-N-acetylneuraminyl-(2->3)-alpha-D-galactosyl-(1->4)-beta-D-glucosyl-(1<->1)-ceramide in the intracellular. N-Acetyl-D-galactosaminyl-(N-acetylneuraminyl)-D-galactosyl-D- glucosylceramide N-acetylhexosaminohydrolase (EC 3.2.1.52), encoded by C770_RS29470 [C770_GR4pD0752]. KEGG R04586, R06004.